Reactions with no subsystem in an organism or community that the file does not name (part 5 of 8)
Subsystem of Aspergillus_iDU1756 (27410/27410-group-assigment-group_6_coool), a genome-scale metabolic model of an organism or community that the file does not name. It holds 1294 reactions and 1401 genes.

- CTP + Phosphatidate used for phosphatidylcholine <-> Pyrophosphate + Cdp-diacylglycerol used for phosphatidylcholine in the cytoplasm. Cdp-diacylglycerol synthetase (phosphatidate cytidylyltransferase ), encoded by 1174341.
- H2O + Phosphatidate used for phosphatidylcholine -> 1,2-diacyl-sn-glycerol (for Sterolesters) + Orthophosphate in the cytoplasm. 1,2-Diacyl-sn-glycerol 3-phosphate phosphohydrolase, encoded by 1187660 or 1182498 or 1227100 or 1146541.
- 1,2-diacyl-sn-glycerol (for Sterolesters) + CDP-ethanolamine -> CMP + Proton (energy metabolism) + Phosphatidylethanolamine in the cytoplasm. CDPethanolamine:1,2-diacylglycerol ethanolaminephosphotransferase, encoded by 1187872 or 1186223.
- H2O + Phosphatidylethanolamine -> 1,2-diacyl-sn-glycerol (for Sterolesters) + Proton (energy metabolism) + Ethanolamine phosphate in the cytoplasm. Phosphatidylglycerol cholinephosphohydrolase, encoded by 1118174.
- CTP + Ethanolamine phosphate -> Pyrophosphate + CDP-ethanolamine in the cytoplasm. CTP:ethanolamine-phosphate cytidylyltransferase, encoded by 1146288.
- H2O + Phosphatidylethanolamine -> Proton (energy metabolism) + Ethanolamine + Phosphatidate used for phosphatidylcholine in the cytoplasm. Phosphatidylethanolamine phosphatidohydrolase, encoded by 179596 or 1104597 or 1104850 or 1122293 or 1156313.
- ATP + Ethanolamine -> Proton (energy metabolism) + Ethanolamine phosphate + ADP in the cytoplasm. ATP:ethanolamine O-phosphotransferase, encoded by 1188714.
- H2O + Phosphatidate used for phosphatidylcholine -> 1,2-diacyl-sn-glycerol (for Sterolesters) + Orthophosphate in the cytoplasm. 1,2-Diacyl-sn-glycerol 3-phosphate phosphohydrolase, encoded by 1187660. Closed in the default model.
- 1-Phosphatidyl-D-myo-inositol + H2O -> 1,2-diacyl-sn-glycerol (for Sterolesters) + 2 Proton (energy metabolism) + 1L-myo-Inositol 1-phosphate in the cytoplasm. 1-Phosphatidyl-D-myo-inositol inositolphosphohydrolase, encoded by 1118174. Closed in the default model.
- 0.012 Eicosanoyl-[acp] + 0.044 Tetradecanoyl-[acp] + Glycerone phosphate + 0.021 Octadecatrienoyl-[acp] + 0.039 Hexadecenoyl-[acp] + 0.077 Tetradecenoyl-[acp] + 0.01 Dodecanoyl-[acp] + 0.308 Octadecadienoyl-[acp] + 0.068 Octadecanoyl-[acp] + 0.048 Heptadecanoyl-[acp] + 0.018 Hexadecadienoyl-[acp] + 0.131 Octadecenoyl-[acp] + 0.224 Hexadecanoyl-[acp] -> Acyl-carrier protein + 1-acyl-sn-glycerone phosphate used for phosphatidylcholine in the cytoplasm. Glycerol-3-phosphate acyltransferase, encoded by 1188099 or 1141616.
- NADPH + 1-acyl-sn-glycerone phosphate used for phosphatidylcholine -> Proton (energy metabolism) + 1-acyl-sn-glycerol-3-phosphate used for phosphatidylcholine + NADP(+) in the cytoplasm. Acyldihydroxyacetonephosphate reductase/ acylglycerone-phosphate reductase, encoded by 1141435.
- 1-acyl-sn-glycerol-3-phosphate used for phosphatidylcholine + 0.012 Eicosanoyl-[acp] + 0.044 Tetradecanoyl-[acp] + 0.021 Octadecatrienoyl-[acp] + 0.039 Hexadecenoyl-[acp] + 0.077 Tetradecenoyl-[acp] + 0.01 Dodecanoyl-[acp] + 0.308 Octadecadienoyl-[acp] + 0.068 Octadecanoyl-[acp] + 0.048 Heptadecanoyl-[acp] + 0.018 Hexadecadienoyl-[acp] + 0.131 Octadecenoyl-[acp] + 0.224 Hexadecanoyl-[acp] -> Acyl-carrier protein + Phosphatidate used for phosphatidylcholine in the cytoplasm. 1-acylglycerol-3-phosphate acyltransferase, encoded by 40328 or 202096 or 1110568 or 1131244.
- Glycerol 3-phosphate + FAD <-> FADH2 + Glycerone phosphate in the cytoplasm. R1116, encoded by 1098376.
- H2O + Glycerone phosphate -> Glycerone (DHA/dihydroxyacetone) + Orthophosphate in the cytoplasm. glycerone phosphate phosphohydrolase, encoded by 1184281 or 1168289 or 1166770 or 1169060 or 1189246 or 1080076 or 1119509 or 1181574 or 1115461 or 1145506 or 1092133 or 1188070 or 1188260 or 1168324 or 205624 or 1184154 or 1114635 or 1207585 or 1115583 or 1164036 or 1126241 or 1126144 or 1203955 or 128935.
- NAD(+) + 4-hydroxymandelate -> Proton (energy metabolism) + NADH + 4-hydroxybenzoylformic acid in the cytoplasm. 4-hydroxymandelate dehydrogenase, no gene assigned.
- 4-hydroxybenzoylformic acid -> 4-hydroxybenzaldehyde + CO2 in the cytoplasm. 4-hydroxybenzoylformic acid decarboxylase, no gene assigned.
- NAD(+) + (S)-1-Pyrroline-5-carboxylate + 2 H2O -> Proton (energy metabolism) + L-Glutamate + NADH in the cytoplasm. 1-pyrroline-5-carboxylate dehydrogenase, encoded by 1121450 or 1164360 or 1112026. Closed in the default model.
- ATP + L-Glutamate + transfer RNA -> Pyrophosphate + L-glutamyl-tRNA(Glu) + AMP in the cytoplasm. L-glutamate:tRNA(Glu) ligase (AMP-forming), encoded by 1099453 or 1183757 or 1143689.
- L-Glutamine + ATP + H2O + L-glutamyl-tRNA(Glu) -> Proton (energy metabolism) + L-Glutamate + Orthophosphate + ADP + L-glutaminyl-tRNA(Gln) in the cytoplasm. glutaminyl-tRNA synthase (glutamine-hydrolysing), encoded by 1116590.
- NAD(+) + 3-Aminopropanal + H2O -> 2 Proton (energy metabolism) + beta-Alanine + NADH in the cytoplasm. aldehyde dehydrogenase (NAD+), encoded by 1148193 or 1123262 or 1120384 or 1126238 or 1154925 or 1149853 or 1183901 or 1162110 or 1160823 or 1169241 or 1099994 or 1157580 or 1185607.
- NAD(+) + Hypoxanthine + H2O -> Proton (energy metabolism) + Xanthine + NADH in the cytoplasm. Xanthine dehydrogenase, encoded by 1110828 or 1186401.
- Xanthine + 5-Phospho-alpha-D-ribose 1-diphosphate -> Xanthosine 5'-phosphate + Pyrophosphate + Proton (energy metabolism) in the cytoplasm. Xanthine-guanine phosphoribosyltransferase, encoded by 1141431.
- Xanthosine 5'-phosphate + L-Glutamine + ATP + H2O -> 3 Proton (energy metabolism) + Pyrophosphate + L-Glutamate + GMP + AMP in the cytoplasm. GMP synthase, encoded by 1165604.
- GMP + H2O -> Orthophosphate + Guanosine in the cytoplasm. 5'-nucleotidase, encoded by 128775.
- ATP + Guanosine -> Proton (energy metabolism) + GMP + ADP in the cytoplasm. Inosine kinase, encoded by 1145353.
- 0.773 CMP + 7.424 ATP + 0.773 AMP + 0.931 GMP + 4.33 H2O + 0.616 UMP -> rna + 7.424 Orthophosphate + 7.424 ADP in the cytoplasm. RNA synthesis, encoded by 1228015 and 1127166 and 1132532 and 1118640 and 1161200 and 1156550 and 1104458 and 1178794 and 1164278 and 1168997 and 196819 and 1162287 and 1171337 and 1082102 and 1182447 and 52135 and 1201389 and 1127985 and 1124625 and 1186283 and 1123517 and 1168348 and 1214430 and 1118628 and 1143104 and 134207 and 1183398 and 1164006 and 1185587 and 1011299 and 1089614.
- Xanthosine 5'-phosphate + H2O -> Xanthosine + Orthophosphate in the cytoplasm. 5'-nucleotidase, encoded by 128775.
- NAD(+) + Hypoxanthine + H2O -> Proton (energy metabolism) + Xanthine + NADH in the cytoplasm. Xanthine dehydrogenase, encoded by 1110828 or 1186401. Closed in the default model.
- NAD(+) + H2O -> 2 Proton (energy metabolism) + Nicotinamide D-ribonucleotide + AMP in the cytoplasm. NAD+ diphosphatase, encoded by 1180869.
- ATP + Nicotinamide D-ribonucleotide -> NAD(+) + Pyrophosphate in the cytoplasm. Nicotinamide-nucleotide adenylyltransferase, encoded by 1095644.
- NAD(+) + ATP -> Proton (energy metabolism) + ADP + NADP(+) in the cytoplasm. NAD kinase, encoded by 1109917 or 1131167 or 1107961.
- NAD(+) + H2O -> Nicotinamide-beta-riboside + ADP in the cytoplasm. acid phosphatase, no gene assigned.
- Nicotinamide-beta-riboside + H2O -> Nicotinate D-ribonucleoside + NH3 in the cytoplasm. nicotinate nucleotide amidase, no gene assigned.
- Nicotinate D-ribonucleoside + H2O -> D-Ribose + Nicotinate in the cytoplasm. Uridine ribohydrolase, encoded by 1147578.
- H2O + Nicotinamide <-> Nicotinate + NH3 in the cytoplasm. nicotinamidase, encoded by 1164558.
- Nicotinate + 5-Phospho-alpha-D-ribose 1-diphosphate -> Pyrophosphate + Nicotinate D-ribonucleotide in the cytoplasm. Nicotinate phosphoribosyltransferase, encoded by 1157067.
- ATP + Nicotinate D-ribonucleotide -> Pyrophosphate + Deamido-NAD in the cytoplasm. nicotinamide mononucleotide adenylyltransferase, encoded by 1095644. Closed in the default model.
- H2O + Deamido-NAD -> 2 Proton (energy metabolism) + Nicotinate D-ribonucleotide + AMP in the cytoplasm. NAD+ diphosphatase, encoded by 1180869.
- Nicotinate D-ribonucleotide + H2O -> Nicotinate D-ribonucleoside + Orthophosphate in the cytoplasm. 5'-nucleotidase, encoded by 1174620.
- Pyrophosphate + Nicotinamide D-ribonucleotide + Orthophosphate + ADP <-> ATP + Nicotinate + H2O + 5-Phospho-alpha-D-ribose 1-diphosphate in the cytoplasm. nicotinate phosphoribosyltransferase, encoded by 1157067. Closed in the default model.
- ATP + 5-Phospho-alpha-D-ribose 1-diphosphate -> Proton (energy metabolism) + Pyrophosphate + N1-(5-Phospho-D-ribosyl)-ATP in the cytoplasm. ATP phosphoribosyltransferase, encoded by 1131322.
- H2O + N1-(5-Phospho-D-ribosyl)-ATP -> 2 Proton (energy metabolism) + Pyrophosphate + N1-(5-Phospho-D-ribosyl)-AMP in the cytoplasm. phosphoribosyl-ATP diphosphatase, encoded by 1182494.
- H2O + N1-(5-Phospho-D-ribosyl)-AMP -> 5-(5-Phospho-D-ribosylaminoformimino)-1-(5-phosphoribosyl)-imidazole-4-carboxamide in the cytoplasm. phosphoribosyl-AMP cyclohydrolase, encoded by 1182494.
- L-Glutamine + H2O + 5-Phospho-alpha-D-ribose 1-diphosphate -> Proton (energy metabolism) + Pyrophosphate + L-Glutamate + 5-Phosphoribosylamine in the cytoplasm. Phosphoribosylpyrophosphate amidotransferase/amidophosphoribosyltransferase, encoded by 1086420.
- Glycine + ATP + 5-Phosphoribosylamine -> Proton (energy metabolism) + 5'-Phosphoribosylglycinamide + Orthophosphate + ADP in the cytoplasm. Glycinamide ribotide synthetase and aminoimidazole ribotide synthetase/phosphoribosylamine-glycine ligase, encoded by 1119648.
- 5'-Phosphoribosylglycinamide + 10-Formyltetrahydrofolate -> Proton (energy metabolism) + Tetrahydrofolate + 5'-Phosphoribosyl-N-formylglycinamide in the cytoplasm. Phosphoribosylglycinamide formyltransferase, encoded by 1184646.
- L-Glutamine + ATP + H2O + 5'-Phosphoribosyl-N-formylglycinamide -> Proton (energy metabolism) + L-Glutamate + 2-(Formamido)-N1-(5'-phosphoribosyl)acetamidine + Orthophosphate + ADP in the cytoplasm. 5'-phosphoribosylformyl glycinamidine synthetase, encoded by 1158411.
- ATP + 2-(Formamido)-N1-(5'-phosphoribosyl)acetamidine -> Proton (energy metabolism) + Orthophosphate + ADP + Aminoimidazole ribotide in the cytoplasm. Phosphoribosylformylglycinamide cyclo-ligase, encoded by 1119648.
- Hypoxanthine + 5-Phospho-alpha-D-ribose 1-diphosphate -> Proton (energy metabolism) + Pyrophosphate + IMP in the cytoplasm. Hypoxanthine phosphoribosyltransferase, encoded by 1141431.
- IMP + H2O -> Orthophosphate + Inosine in the cytoplasm. 5'-nucleotidase, encoded by 128775.
- Orthophosphate + Inosine -> Hypoxanthine + D-Ribose 1-phosphate in the cytoplasm. Purine nucleotide phosphorylase, xanthosine phosphorylase, encoded by 209924.
- D-Ribose 1-phosphate + Guanine -> Orthophosphate + Guanosine in the cytoplasm. Purine nucleotide phosphorylase, xanthosine phosphorylase, encoded by 209924.
- H2O + Inosine -> D-Ribose + Hypoxanthine in the cytoplasm. Purine nucleosidase/purine nucleoside hydrolase, encoded by 1188734.
- D-Ribose + ATP -> Proton (energy metabolism) + D-Ribose 5-phosphate + ADP in the cytoplasm. Ribokinase, encoded by 1183806.
- D-Ribose 5-phosphate <-> D-Ribulose 5-phosphate in the cytoplasm. Ribose-5-phosphate isomerase, encoded by 1144499 or 1167466.
- D-Ribulose 5-phosphate -> 2-hydroxy-3-oxobutyl phosphate + Proton (energy metabolism) + Formate in the cytoplasm. D-ribulose 5-phosphate formate-lyase (L-3,4-dihydroxybutan-2-one-4-phosphate-forming), encoded by 1228607.
- ATP + Inosine -> Proton (energy metabolism) + IMP + ADP in the cytoplasm. Inosine kinase, encoded by 1145353.
- IMP + H2O -> Hypoxanthine + D-Ribose 5-phosphate in the cytoplasm. purine nucleosidase, encoded by 178461.
- Guanine + 5-Phospho-alpha-D-ribose 1-diphosphate -> Proton (energy metabolism) + Pyrophosphate + GMP in the cytoplasm. Hypoxanthine phosphoribosyltransferase, encoded by 1142991.
- H2O + 5-Phospho-alpha-D-ribose 1-diphosphate -> Orthophosphate + 5-Phosphoribosyl monophosphate in the cytoplasm. Non Enz, no gene assigned.
- H2O + 5-Phosphoribosyl monophosphate -> D-Ribose 1-phosphate + Orthophosphate in the cytoplasm. Non Enz, no gene assigned.
- NAD(+) + H2O -> ADP-Ribose + Nicotinamide in the cytoplasm. NAD-glycohydrolase, encoded by 1122958.
- ADP-Ribose + H2O -> 2 Proton (energy metabolism) + D-Ribose 5-phosphate + AMP in the cytoplasm. ADP-ribose pyrophosphatase, encoded by 54712.
- NAD(+) + H2O -> 2 Proton (energy metabolism) + Nicotinamide D-ribonucleotide + AMP in the cytoplasm. NAD pyrophosphatase, encoded by 1180869.
- ATP + Nicotinamide D-ribonucleotide -> NAD(+) + Pyrophosphate in the cytoplasm. Nicotinamide-nucleotide adenylyltransferase, encoded by 1095644. Closed in the default model.
- NAD(+) + Galactitol <-> L-Sorbose + NADH in the cytoplasm. galactitol:sorbose interconversion, encoded by 1123897.
- L-Arabitol + NAD(+) -> Proton (energy metabolism) + NADH + L-Arabinose in the cytoplasm. L-arabitol:NAD+ 1-oxidoreductase, encoded by 1082229 or 1098476 or 1108731 or 1126157 or 1127092 or 1090836.
- L-Arabinose <-> beta-L-arabinose in the cytoplasm. aldose-1-epimerase, encoded by 1128227 or 1144912.
- NAD(+) + Xylitol -> Proton (energy metabolism) + D-Xylose + NADH in the cytoplasm. xylitol:NAD+ oxidoreductase, encoded by 1156486 or 1082229 or 1098476 or 1108731 or 1126157 or 1127092 or 1090836.
- NAD(+) + Testosterone -> Proton (energy metabolism) + Androstenedione + NADH in the cytoplasm. testosterone:NAD+ 17-oxidoreductase, encoded by 1153084 or 186883.
- NAD(+) + Dehydroepiandrosterone -> Proton (energy metabolism) + Androstenedione + NADH in the cytoplasm. 3beta-Hydroxyandrost-5-en-17-one:NAD+ 3-oxidoreductase, encoded by 1183564 or 1168378.
- Nicotinamide D-ribonucleotide + H2O -> Nicotinamide-beta-riboside + Orthophosphate in the cytoplasm. 5'-nucleotidase, encoded by 1174620.
- H2O + Urea-1-carboxylate -> 2 CO2 + 2 NH3 in the cytoplasm. Allophanate hydrolase, encoded by 1118030.
- Ammonium hydroxide <-> H2O + NH3 in the cytoplasm. Non enzymatic reaction, no gene assigned.
- Reduced thioredoxin + 3'-Phosphoadenylylsulfate -> Oxidized thioredoxin + Adenosine 3',5'-bisphosphate + Sulfite in the cytoplasm. PAPS reductase, encoded by 1187886.
- Sulfite <-> Oxygen + Sulfur + H2O in the cytoplasm. Sulfur dioxygenase, no gene assigned.
- Oxygen + Sulfite + H2O <-> Hydrogen peroxide + Sulfate in the cytoplasm. Sulfite:oxygen oxidoreductase, encoded by 1098211. Closed in the default model.
- Choline sulphate + H2O <-> Sulfate + Choline in the cytoplasm. Choline sulphatase, encoded by 1129665.
- ATP + Choline -> Proton (energy metabolism) + ADP + Choline phosphate in the cytoplasm. ATP:choline phosphotransferase, encoded by 1102057.
- 3'-Phosphoadenylylsulfate + Choline <-> Adenosine 3',5'-bisphosphate + Choline sulphate in the cytoplasm. choline sulfotransferase, no gene assigned.
- Adenosine 3',5'-bisphosphate + H2O -> Orthophosphate + AMP in the cytoplasm. 3' - 5' bisphosphate nucleotidase, encoded by 1147132.
- ATP + L-Methionine + transfer RNA -> L-methionyl-tRNA(Met) + Pyrophosphate + AMP in the cytoplasm. L-methionine:tRNAMet ligase (AMP-forming), encoded by 1113389 or 1093639 or 1160187.
- H2O + S-Adenosyl-L-homocysteine -> L-Homocysteine + Adenosine in the cytoplasm. Adenosylhomocysteinase (S-adenosyl-l-homocysteine hydrolase), encoded by 1098768.
- H2O + Adenosine -> Inosine + NH3 in the cytoplasm. Adenosine deaminase, encoded by 1183042 or 1185918 or 186946.
- ATP + Adenosine -> Proton (energy metabolism) + ADP + AMP in the cytoplasm. Adenosine kinase, encoded by 1145353.
- L-Serine + L-Homocysteine -> L-Cystathionine + H2O in the cytoplasm. Cystathionine beta-synthase, encoded by 1103194.
- L-Cystathionine + H2O -> Pyruvate + L-Homocysteine + NH3 in the cytoplasm. Cystathionine-b-lyase, encoded by 1084666 or 1081084 or 1161364 or 1166426.
- (S)-2,3-Epoxysqualene -> Lanosterol in the cytoplasm. 2,3-oxidosqualene-lanosterol cyclase, encoded by 129183.
- Coenzyme A + ATP + Octadecenoate -> Proton (energy metabolism) + Octadecenoyl-CoA + AMP + Pyrophosphate in the cytoplasm. Acyl-CoA synthetase, encoded by 1160752 or 1155851 or 1176408 or 1090892 or 1188233 or 1185548.
- Octadecadienoate + ATP + Coenzyme A -> Proton (energy metabolism) + Pyrophosphate + Octadecadienoyl-CoA + AMP in the cytoplasm. Acyl-CoA synthetase, encoded by 1160752 or 1155851 or 1176408 or 1090892 or 1188233 or 1185548.
- H2O + Monoacylglycerol(for Sterolesters) -> Proton (energy metabolism) + 0.074 Hexadecanoate + 0.704 Octadecadienoate + Glycerol + 0.222 Octadecenoate in the cytoplasm. Acylglycerol lipase, encoded by 1181654.
- Isopentenyl diphosphate + trans,trans-Farnesyl diphosphate -> Proton (energy metabolism) + Pyrophosphate + geranylgeranyl diphosphate in the cytoplasm. trans,trans-farnesyl-diphosphate:isopentenyl-diphosphate farnesyltranstransferase, encoded by 1129433 or 1135898 or 1153282 or 1178247 or 1159314 or 1114455 or 1179857 or 1130084 or 1175966 or 1120226 or 1155571 or 1091089 or 1126368.
- Isopentenyl diphosphate + geranylgeranyl diphosphate -> Proton (energy metabolism) + Pyrophosphate + all-trans-polyprenyl diphosphate in the cytoplasm. geranylgeranyl-diphosphate:isopentenyl-diphosphate transtransferase, encoded by 1154670.
- L-Tryptophan + Dimethylallyl diphosphate -> Pyrophosphate + Dimethylallyltryptophan in the cytoplasm. 4-dimethylallyltryptophan synthase, encoded by 1161952 or 1164213.
- L-Tryptophan + Dimethylallyl diphosphate -> Pyrophosphate + 4-(3-Methylbut-2-enyl)-L-tryptophan in the cytoplasm. dimethylallyl-diphosphate:L-tryptophan dimethylallyltransferase, encoded by 1161952 or 1164213.
- ATP + (R)-5-Phosphomevalonate -> Proton (energy metabolism) + ADP + (R)-5-Diphosphomevalonate in the cytoplasm. Phosphomevalonate kinase, encoded by 1202478.
- ATP + (R)-5-Diphosphomevalonate -> Isopentenyl diphosphate + Orthophosphate + ADP + CO2 in the cytoplasm. Diphosphomevalonate decarboxylase, encoded by 1093855.
- Octadecanoyl-CoA + Sphinganine(C18) -> Coenzyme A + Cerebrin 2(comp. A) in the cytoplasm. Ceramide synthase, encoded by 1178135.
- UDP-galactose + Cerebrin 2(comp. A) -> UDP + Galactosylceramide(Comp. A) in the cytoplasm. 2-hydroxyacylsphingosine 1-beta-galactosyltransferase, encoded by 1167341.
- Phosphatidylcholine + H2O -> 1,2-diacyl-sn-glycerol (for Sterolesters) + Proton (energy metabolism) + Choline phosphate in the cytoplasm. Phosphatidylglycerol cholinephosphohydrolase, encoded by 1118174.
- Phosphatidylcholine + H2O -> 2 Proton (energy metabolism) + Phosphatidate used for phosphatidylcholine + choline in the cytoplasm. Phosphatidylethanolamine phosphatidohydrolase, encoded by 179596 or 1104597 or 1104850 or 1122293 or 1156313.
- Coenzyme A + ATP + Hexadecenoate -> Proton (energy metabolism) + Pyrophosphate + Hexadecenoyl-CoA + AMP in the cytoplasm. Acyl-CoA synthetase, encoded by 1160752 or 1155851 or 1176408 or 1090892 or 1188233 or 1185548.
- Carnitine + Hexadecenoyl-CoA <-> Coenzyme A + Hexadecenoyl-carnitine in the cytoplasm. Carnitine O-acetyltransferase, encoded by 1147405 or 1168796.
- Heptadecanoate + ATP + Coenzyme A -> Proton (energy metabolism) + Pyrophosphate + Heptadecanoyl-CoA + AMP in the cytoplasm. Acyl-CoA synthetase, encoded by 1160752 or 1155851 or 1176408 or 1090892 or 1188233 or 1185548.
- Carnitine + Heptadecanoyl-CoA <-> Heptadecanoyl-carnitine + Coenzyme A in the cytoplasm. Carnitine O-acetyltransferase, encoded by 1147405 or 1168796.
- Coenzyme A + Octadecanoate + ATP -> Proton (energy metabolism) + Pyrophosphate + Octadecanoyl-CoA + AMP in the cytoplasm. Acyl-CoA synthetase, encoded by 1160752 or 1155851 or 1176408 or 1090892 or 1188233 or 1185548.
- Sphinganine(C20) + Octadecanoyl-CoA -> Coenzyme A + Cerebrin 2(comp. C) in the cytoplasm. Ceramide synthase, encoded by 1178135.
- Lysophosphatidylcholine + H2O -> 0.154 Hexadecanoate + 0.006 Eicosanoate + 0.327 Octadecadienoate + 0.032 Octadecatrienoate + 0.008 Hexadecadienoate + 0.024 Dodecanoate + 0.026 Octadecanoate + 0.002 Heptadecanoate + 0.002 Pentadecanoate + 0.02 Hexadecenoate + sn-Glycero-3-phosphocholine + 0.013 Tetradecanoate + 0.012 Tetradecenoate + 0.374 Octadecenoate in the cytoplasm. lysophospholipase, encoded by 1115631 or 1180823 or 56950 or 1122786 or 1157263 or 1218293 or 1112718 or 1163007 or 1093679.
- Coenzyme A + ATP + Pentadecanoate -> Pentadecanoyl-CoA + Pyrophosphate + Proton (energy metabolism) + AMP in the cytoplasm. Acyl-CoA synthetase, encoded by 1160752 or 1155851 or 1176408 or 1090892 or 1188233 or 1185548.
- Pentadecanoyl-CoA + Carnitine <-> Coenzyme A + Pentadecanoyl-carnitine in the cytoplasm. Carnitine O-acetyltransferase, encoded by 1147405 or 1168796.
- sn-Glycero-3-phosphocholine + H2O -> Proton (energy metabolism) + glycerol monophosphate + Choline in the cytoplasm. Deoxylimonate A-ring-lactonohydrolase, encoded by 1160460.
- Lysophosphatidylethanolamine + H2O -> Proton (energy metabolism) + 0.006 Eicosanoate + 0.032 Octadecatrienoate + 0.008 Hexadecadienoate + 0.154 Hexadecanoate + 0.013 Tetradecanoate + 0.026 Octadecanoate + 0.327 Octadecadienoate + 0.002 Pentadecanoate + 0.02 Hexadecenoate + 0.002 Heptadecanoate + 0.024 Dodecanoate + 0.012 Tetradecenoate + 0.374 Octadecenoate + sn-Glycero-3-phosphoethanolamine in the cytoplasm. lysophospholipase, encoded by 1115631 or 1180823 or 56950 or 1122786 or 1157263 or 1218293 or 1112718 or 1163007 or 1093679.
- H2O + sn-Glycero-3-phosphoethanolamine -> Proton (energy metabolism) + glycerol monophosphate + Ethanolamine in the cytoplasm. Deoxylimonate A-ring-lactonohydrolase, encoded by 1160460.
- 0.061 Eicosanoyl-[acp] + 0.031 Tetradecanoyl-[acp] + 0.081 Octadecatrienoyl-[acp] + 0.045 Hexadecenoyl-[acp] + 1-acyl-sn-glycerol-3-phosphate used for phosphatidylserine + 0.022 Tetradecenoyl-[acp] + 0.022 Dodecanoyl-[acp] + 0.183 Octadecadienoyl-[acp] + 0.08 Octadecanoyl-[acp] + 0.045 Heptadecanoyl-[acp] + 0.016 Hexadecadienoyl-[acp] + 0.2 Octadecenoyl-[acp] + 0.214 Hexadecanoyl-[acp] -> Acyl-carrier protein + Phosphatidate used for phosphatidylserine in the cytoplasm. 1-acylglycerol-3-phosphate acyltransferase, encoded by 40328 or 202096 or 1110568 or 1131244.
- CTP + Phosphatidate used for phosphatidylserine <-> Pyrophosphate + Cdp-diacylglycerol used for phosphatidylserine in the cytoplasm. Cdp-diacylglycerol synthetase (phosphatidate cytidylyltransferase ), encoded by 1174341.
- 0.002 Eicosanoyl-[acp] + 0.001 Pentadecanoyl-[acp] + 0.015 Tetradecanoyl-[acp] + 0.065 Octadecatrienoyl-[acp] + 0.046 Hexadecenoyl-[acp] + 0.03 Dodecanoyl-[acp] + 0.011 Tetradecenoyl-[acp] + 0.282 Octadecadienoyl-[acp] + 0.093 Octadecanoyl-[acp] + 0.041 Heptadecanoyl-[acp] + Glycerol 3-phosphate + 0.039 Hexadecadienoyl-[acp] + 0.135 Octadecenoyl-[acp] + 0.24 Hexadecanoyl-[acp] -> Acyl-carrier protein + 1-acyl-sn-glycerol-3-phosphate used for phosphatidylethanolamine in the cytoplasm. Glycerol-3-phosphate acyltransferase, encoded by 1141616 or 1188099.
- 0.012 Eicosanoyl-[acp] + 0.044 Tetradecanoyl-[acp] + 0.021 Octadecatrienoyl-[acp] + 0.039 Hexadecenoyl-[acp] + 0.077 Tetradecenoyl-[acp] + 0.01 Dodecanoyl-[acp] + 0.308 Octadecadienoyl-[acp] + 0.068 Octadecanoyl-[acp] + 0.048 Heptadecanoyl-[acp] + Glycerol 3-phosphate + 0.018 Hexadecadienoyl-[acp] + 0.131 Octadecenoyl-[acp] + 0.224 Hexadecanoyl-[acp] -> 1-acyl-sn-glycerol-3-phosphate used for phosphatidylcholine + Acyl-carrier protein in the cytoplasm. Glycerol-3-phosphate acyltransferase, encoded by 1141616 or 1188099.
- 0.032 Tetradecanoyl-[acp] + 0.111 Octadecatrienoyl-[acp] + 0.027 Hexadecenoyl-[acp] + 0.017 Tetradecenoyl-[acp] + 0.024 Dodecanoyl-[acp] + 0.326 Octadecadienoyl-[acp] + 0.081 Octadecanoyl-[acp] + 0.017 Heptadecanoyl-[acp] + Glycerol 3-phosphate + 0.009 Hexadecadienoyl-[acp] + 0.124 Octadecenoyl-[acp] + 0.232 Hexadecanoyl-[acp] -> Acyl-carrier protein + 1-acyl-sn-glycerol-3-phosphate used for cardiolipin in the cytoplasm. Glycerol-3-phosphate acyltransferase, encoded by 1141616 or 1188099.
- 0.032 Tetradecanoyl-[acp] + 1-acyl-sn-glycerol-3-phosphate used for cardiolipin + 0.027 Hexadecenoyl-[acp] + 0.024 Dodecanoyl-[acp] + 0.017 Tetradecenoyl-[acp] + 0.326 Octadecadienoyl-[acp] + 0.081 Octadecanoyl-[acp] + 0.017 Heptadecanoyl-[acp] + 0.111 Octadecatrienoyl-[acp] + 0.009 Hexadecadienoyl-[acp] + 0.124 Octadecenoyl-[acp] + 0.232 Hexadecanoyl-[acp] -> Phosphatidate used for cardiolipin + Acyl-carrier protein in the cytoplasm. 1-acylglycerol-3-phosphate acyltransferase, encoded by 40328 or 202096 or 1110568 or 1131244.
- Phosphatidate used for cardiolipin + CTP <-> Cdp-diacylglycerol used for cardiolipin + Pyrophosphate in the cytoplasm. Cdp-diacylglycerol synthetase (phosphatidate cytidylyltransferase ), encoded by 1174341.
- Cdp-diacylglycerol used for cardiolipin + Glycerol 3-phosphate -> CMP + 3(3-sn-phosphatidyl)-sn-glycerol 1-phosphate used for cardiolipin biosynthesis in the cytoplasm. CDP-diacylglycerol-glycerol-3-phosphate 3-phosphatidyltransferase, encoded by 1185616.
- 3(3-sn-phosphatidyl)-sn-glycerol 1-phosphate used for cardiolipin biosynthesis + H2O -> Phosphatidylglycerol + Orthophosphate in the cytoplasm. Phosphatidylglycerophosphatase, encoded by 45318.
- Cdp-diacylglycerol used for cardiolipin + Phosphatidylglycerol -> CMP + Cardiolipin in the cytoplasm. Cardiolipin synthase/CDP-diacylglycerol-glycerol-3-phosphate 3-phosphatidyltransferase, encoded by 1183420.
- Phosphatidylglycerol + H2O -> 1,2-diacyl-sn-glycerol (for Sterolesters) + Proton (energy metabolism) + glycerol monophosphate in the cytoplasm. phospholipase C, encoded by 1118174.
- 0.006 Eicosanoyl-[acp] + 0.002 Pentadecanoyl-[acp] + 0.013 Tetradecanoyl-[acp] + 0.032 Octadecatrienoyl-[acp] + 0.02 Hexadecenoyl-[acp] + 0.012 Tetradecenoyl-[acp] + 0.024 Dodecanoyl-[acp] + 0.327 Octadecadienoyl-[acp] + 0.026 Octadecanoyl-[acp] + 0.002 Heptadecanoyl-[acp] + Glycerol 3-phosphate + 0.008 Hexadecadienoyl-[acp] + 0.374 Octadecenoyl-[acp] + 0.154 Hexadecanoyl-[acp] -> Monoacylglycerol-3-Phosphate + Acyl-carrier protein in the cytoplasm. Glycerol-3-phosphate O-acyltransferase, encoded by 1141616 or 1188099.
- Monoacylglycerol-3-Phosphate + H2O -> Monoacylglycerol + Orthophosphate in the cytoplasm. phosphatidate phosphatase, encoded by 1166770 or 1169060 or 1189246 or 1080076 or 1119509 or 1181574 or 1115461 or 1145506 or 1092133 or 1188070 or 1188260 or 1168324 or 205624 or 1184154 or 1114635 or 1207585 or 1115583 or 1164036 or 1126241 or 1126144 or 1203955 or 128935.
- Monoacylglycerol-3-Phosphate + 0.006 Eicosanoyl-[acp] + 0.002 Pentadecanoyl-[acp] + 0.013 Tetradecanoyl-[acp] + 0.032 Octadecatrienoyl-[acp] + 0.02 Hexadecenoyl-[acp] + 0.012 Tetradecenoyl-[acp] + 0.024 Dodecanoyl-[acp] + 0.327 Octadecadienoyl-[acp] + 0.026 Octadecanoyl-[acp] + 0.002 Heptadecanoyl-[acp] + 0.008 Hexadecadienoyl-[acp] + 0.374 Octadecenoyl-[acp] + 0.154 Hexadecanoyl-[acp] -> Acyl-carrier protein + Diacylglycerol-3-Phosphate in the cytoplasm. Glycerol-3-phosphate O-acyltransferase, encoded by 40328 or 202096 or 1110568 or 1131244.
- H2O + Diacylglycerol-3-Phosphate -> Orthophosphate + Diacylglycerol in the cytoplasm. phosphatidate phosphatase, encoded by 1187660 or 1182498 or 1227100 or 1146541.
- 0.006 Eicosanoyl-[acp] + 0.002 Pentadecanoyl-[acp] + 0.013 Tetradecanoyl-[acp] + 0.032 Octadecatrienoyl-[acp] + 0.02 Hexadecenoyl-[acp] + Diacylglycerol + 0.012 Tetradecenoyl-[acp] + 0.024 Dodecanoyl-[acp] + 0.327 Octadecadienoyl-[acp] + 0.026 Octadecanoyl-[acp] + 0.002 Heptadecanoyl-[acp] + 0.008 Hexadecadienoyl-[acp] + 0.374 Octadecenoyl-[acp] + 0.154 Hexadecanoyl-[acp] -> Acyl-carrier protein + Triacylglycerol in the cytoplasm. 1-acylglycerol-3-phosphate acyltransferase, encoded by 1118923.
- H2O + Triacylglycerol -> 0.006 Eicosanoate + 0.327 Octadecadienoate + 0.032 Octadecatrienoate + 0.008 Hexadecadienoate + Diacylglycerol + 0.024 Dodecanoate + 0.026 Octadecanoate + 0.154 Hexadecanoate + 0.002 Pentadecanoate + 0.02 Hexadecenoate + 0.002 Heptadecanoate + 0.013 Tetradecanoate + 0.012 Tetradecenoate + 0.374 Octadecenoate in the cytoplasm. Triacylglycerol lipase, encoded by 1207866 or 1219912 or 1188495 or 1110568 or 1158402 or 1165527 or 1125680 or 1130030 or 1143768 or 1120648 or 55805 or 1180590 or 1141137 or 1180662 or 1180923 or 42132 or 1181629 or 1169907 or 1161533 or 1145520 or 193675 or 1176691 or 1188434 or 1159503 or 1168991 or 1114677 or 1079885 or 1085086 or 1203317 or 1116389 or 1157470 or 1119969 or 1186107 or 1138582 or 1114821 or 1181654 or 1228414.
- 0.006 Eicosanoyl-[acp] + 0.002 Pentadecanoyl-[acp] + 0.013 Tetradecanoyl-[acp] + 0.032 Octadecatrienoyl-[acp] + 0.02 Hexadecenoyl-[acp] + Diacylglycerol + 0.012 Tetradecenoyl-[acp] + 0.024 Dodecanoyl-[acp] + 0.327 Octadecadienoyl-[acp] + 0.026 Octadecanoyl-[acp] + 0.002 Heptadecanoyl-[acp] + 0.008 Hexadecadienoyl-[acp] + 0.374 Octadecenoyl-[acp] + 0.154 Hexadecanoyl-[acp] -> Acyl-carrier protein + Triacylglycerol in the cytoplasm. 1-acylglycerol-3-phosphate acyltransferase, encoded by 1118923. Closed in the default model.
- H2O + Diacylglycerol -> 0.006 Eicosanoate + Monoacylglycerol + 0.032 Octadecatrienoate + 0.008 Hexadecadienoate + 0.024 Dodecanoate + 0.026 Octadecanoate + 0.154 Hexadecanoate + 0.002 Pentadecanoate + 0.02 Hexadecenoate + 0.002 Heptadecanoate + 0.013 Tetradecanoate + 0.012 Tetradecenoate + 0.327 Octadecadienoate + 0.374 Octadecenoate in the cytoplasm. Triacylglycerol lipase, encoded by 1207866 or 1219912 or 1188495 or 1110568 or 1158402 or 1165527 or 1125680 or 1130030 or 1143768 or 1120648 or 55805 or 1180590 or 1141137 or 1180662 or 1180923 or 42132 or 1181629 or 1169907 or 1161533 or 1145520 or 193675 or 1176691 or 1188434 or 1159503 or 1168991 or 1114677 or 1079885 or 1085086 or 1203317 or 1116389 or 1157470 or 1119969 or 1186107 or 1138582 or 1114821 or 1181654 or 1228414.
- UDP-galactose + Diacylglycerol <-> Monogalactosyl diglyceride + UDP in the cytoplasm. UDPgalactose:1,2-diacylglycerol 3-beta-D-galactosyltransferase, no gene assigned.
- UDP-galactose + Monogalactosyl diglyceride <-> Digalactosyl diglyceride + UDP in the cytoplasm. Galactolipid galactosyltransferase, no gene assigned.
- Hexadecenoyl-[acp] + H2O -> Proton (energy metabolism) + Acyl-carrier protein + Hexadecenoate in the cytoplasm. Acyl-ACP-hydrolase, encoded by 1163079.
- Octadecadienoyl-[acp] + H2O -> Proton (energy metabolism) + Octadecadienoate + Acyl-carrier protein in the cytoplasm. Acyl-ACP-hydrolase, encoded by 1163079.
- 0.704 Octadecadienoyl-[acp] + Glycerol 3-phosphate + 0.222 Octadecenoyl-[acp] + 0.074 Hexadecanoyl-[acp] -> Acyl-carrier protein + Monoacylglycerol-3-phosphate (for Sterolesters) in the cytoplasm. Glycerol-3-phosphate O-acyltransferase, encoded by 1141616 or 1188099.
- 0.704 Octadecadienoyl-[acp] + 0.222 Octadecenoyl-[acp] + Monoacylglycerol-3-phosphate (for Sterolesters) + 0.074 Hexadecanoyl-[acp] -> Acyl-carrier protein + 1,2-diacyl-sn-glycerol 3-phosphate (for Sterolesters) in the cytoplasm. 1-acylglycerol-3-phosphate O-acyltransferase, encoded by 40328 or 202096 or 1110568 or 1131244.
- H2O + 1,2-diacyl-sn-glycerol 3-phosphate (for Sterolesters) -> 1,2-diacyl-sn-glycerol (for Sterolesters) + Orthophosphate in the cytoplasm. phosphatidate phosphatase, encoded by 1187660 or 1182498 or 1227100 or 1146541.
- H2O + Octadecenoyl-[acp] -> Proton (energy metabolism) + Acyl-carrier protein + Octadecenoate in the cytoplasm. Acyl-ACP-hydrolase, encoded by 1163079.
- H2O + Heptadecanoyl-[acp] -> Proton (energy metabolism) + Heptadecanoate + Acyl-carrier protein in the cytoplasm. Acyl-ACP-hydrolase, encoded by 1163079.
- H2O + Pentadecanoyl-[acp] -> Proton (energy metabolism) + Acyl-carrier protein + Pentadecanoate in the cytoplasm. Acyl-ACP-hydrolase, encoded by 1163079.
- H2O + Nonadecenoyl-[acp] -> Proton (energy metabolism) + Acyl-carrier protein + Nonadecenoate in the cytoplasm. Acyl-ACP-hydrolase, encoded by 1163079.
- Coenzyme A + ATP + Nonadecenoate -> Nonadecenoyl-CoA + Pyrophosphate + Proton (energy metabolism) + AMP in the cytoplasm. Acyl-CoA synthetase, encoded by 1160752 or 1155851 or 1176408 or 1090892 or 1188233 or 1185548.
- Octadecanoyl-[acp] + H2O -> Proton (energy metabolism) + Acyl-carrier protein + Octadecanoate in the cytoplasm. Acyl-ACP-hydrolase, encoded by 1163079.
- H2O + Hexadecanoyl-[acp] -> Proton (energy metabolism) + Hexadecanoate + Acyl-carrier protein in the cytoplasm. Acyl-ACP-hydrolase, encoded by 1154267.
- H2O + Tetradecanoyl-[acp] -> Proton (energy metabolism) + Acyl-carrier protein + Tetradecanoate in the cytoplasm. Acyl-ACP-hydrolase, encoded by 1154267.
- H2O + Dodecanoyl-[acp] -> Proton (energy metabolism) + Dodecanoate + Acyl-carrier protein in the cytoplasm. Acyl-ACP-hydrolase, encoded by 1163079.
- Decanoyl-[acp] + H2O -> Proton (energy metabolism) + Decanoate + Acyl-carrier protein in the cytoplasm. Acyl-ACP-hydrolase, no gene assigned.
- Decanoate + Coenzyme A + ATP -> Proton (energy metabolism) + Pyrophosphate + AMP + Decanoyl-CoA in the cytoplasm. Acyl-CoA synthetase, encoded by 1160752 or 1155851 or 1176408 or 1090892 or 1188233 or 1185548.
- H2O + Octanoyl-[acp] -> Proton (energy metabolism) + Acyl-carrier protein + Octanoate in the cytoplasm. Acyl-ACP-hydrolase, no gene assigned.
- Coenzyme A + ATP + Octanoate -> Octanoyl-CoA + Pyrophosphate + Proton (energy metabolism) + AMP in the cytoplasm. Acyl-CoA synthetase, encoded by 1160752 or 1155851 or 1176408 or 1090892 or 1188233 or 1185548.
- Hexanoyl-[acp] + H2O -> Proton (energy metabolism) + Hexanoate + Acyl-carrier protein in the cytoplasm. Acyl-ACP-hydrolase, encoded by 1163079.
- Hexanoate + Coenzyme A + ATP -> Proton (energy metabolism) + Pyrophosphate + AMP + Hexanoyl-CoA in the cytoplasm. Acyl-CoA synthetase, encoded by 1160752 or 1155851 or 1176408 or 1090892 or 1188233 or 1185548.
- 5-oxo-L-proline + 2 H2O + ATP -> Proton (energy metabolism) + L-Glutamate + Orthophosphate + ADP in the cytoplasm. 5-oxo-L-proline amidohydrolase (ATP-hydrolysing), encoded by 1188554 or 1169197 or 1156280 or 1156596 or 1092543 or 1183075.
- Reduced thioredoxin + ADP -> Oxidized thioredoxin + H2O + dADP in the cytoplasm. Ribonucleotide reductase, encoded by 1116124 and 1125889.
- Reduced thioredoxin + GDP -> Oxidized thioredoxin + dGDP + H2O in the cytoplasm. Ribonucleotide reductase, encoded by 1116124 and 1125889.
- ATP + dGDP <-> dGTP + ADP in the cytoplasm. Nucleoside-diphosphate kinase, encoded by 1141315.